One subsystem of GFM_MEintmetabat2297_SEED_model (celawson87/reverseEcology), a genome-scale metabolic model of an organism or community that the file does not name: 7 reactions and 8 genes.
The model file names no subsystems; reactions are grouped by the subsystem or pathway that their identifiers have in BiGG, VMH, KEGG or MetaCyc, so a group may be only a fragment of its pathway.

- H2O + 4-(Phosphonooxy)-threonine → 4-Hydroxy-L-threonine + H+ + Phosphate in the cytosol_0. O-Phospho-4-hydroxy-L-threonine phospho-lyase (adding water) (EC 4.2.3.1), encoded by kb|g.236106.CDS.1315.
- H2O + Pyridoxamine phosphate + O2 → Pyridoxal phosphate + NH3 + H2O2 in the cytosol_0. Pyridoxamine-5'-phosphate:oxygen oxidoreductase (deaminating) (EC 1.4.3.5), encoded by kb|g.236106.CDS.1127 or kb|g.236106.CDS.1069.
- D-Ribulose5-phosphate + Glyceraldehyde3-phosphate + L-Glutamine → 2 H+ + Pyridoxal phosphate + Phosphate + 3 H2O + L-Glutamate in the cytosol_0. rxn05144, encoded by kb|g.236106.CDS.1181 or kb|g.236106.CDS.1180.
- 4-(Phosphonooxy)-threonine + 2-Oxoglutarate ⇌ 2-Oxo-3-hydroxy-4-phosphobutanoate + L-Glutamate in the cytosol_0. O-Phospho-4-hydroxy-L-threonine:2-oxoglutarate aminotransferase (EC 2.6.1.52), encoded by kb|g.236106.CDS.1070 or kb|g.236106.CDS.1126.
- D-Erythrose4-phosphate + H2O + NAD → 2 H+ + NADH + 4-Phosphoerythronate in the cytosol_0. D-erythrose 4-phosphate:NAD+ oxidoreductase (EC 1.2.1.72), encoded by kb|g.236106.CDS.722.
- O2 + Pyridoxine phosphate → Pyridoxal phosphate + H2O2 in the cytosol_0. Pyridoxine 5-phosphate:oxygen oxidoreductase (deaminating) (EC 1.4.3.5), encoded by kb|g.236106.CDS.1127 or kb|g.236106.CDS.1069.
- H+ + 2-Amino-3-oxo-4-phosphonooxybutyrate → CO2 + 3-Amino-2-oxopropyl phosphate in the cytosol_0. rxn05116, encoded by unknown gene.

Subsystem: Vitamin B6 metabolism